A KEGG organism pathway
Organism: Gluconobacter oxydans 621H (Prokaryotes > Bacteria > Alphaproteobacteria > Gluconobacter)
Genes are placed on KEGG's reference pathway by orthology. The organism may not use every step.

## Genes
- GOX0334: Probable (di) nucleoside polyphosphate hydrolase [K08311; EC 3.6.1.-]
- GOX1731: Ribonuclease E [K08300; EC 3.1.26.12]
- GOX2279: Enolase [K01689; EC 4.2.1.11]
- GOX1586: Polyribonucleotide nucleotidyltransferase [K00962; EC 2.7.7.8]
- GOX0200: ATP-dependent RNA helicase [K11927; EC 5.6.2.7]
- GOX2314: ATP-dependent RNA helicase [K11927; EC 5.6.2.7]
- GOX1001: ATP-dependent RNA helicase [K11927; EC 5.6.2.7]
- GOX1455: ATP-dependent RNA helicase [K05592; EC 5.6.2.7]
- GOX2412: ATP-dependent DNA helicase RecQ [K03654; EC 5.6.2.4]
- GOX1070: Transcription termination factor Rho [K03628]
- GOX0080: Metal-dependent hydrolase [K12574; EC 3.1.-.-]
- GOX0857: Chaperone protein DnaK [K04043]
- GOX1902: Chaperonin GroEL [K04077; EC 5.6.1.7]
- GOX0465: NrfA protein [K03666]
- GOX1936: Polyphosphate kinase [K00937; EC 2.7.4.1]
- GOX0539: Hypothetical protein [K22468; EC 2.7.4.34]
- GOX0336: Poly(A) polymerase/t-RNA nucleotidyltransferase [K00970; EC 2.7.7.19]

The pathway described above: RNA degradation - Gluconobacter oxydans 621H
KEGG pathway gox03018
Class: Genetic Information Processing > Folding, sorting and degradation

The correct processing, quality control and turnover of cellular RNA molecules are critical to many aspects in the expression of genetic information. In eukaryotes, two major pathways of mRNA decay exist and both pathways are initiated by poly(A) shortening of the mRNA. In the 5' to 3' pathway, this is followed by decapping which then permits the 5' to 3' exonucleolytic degradation of transcripts. In the 3' to 5' pathway, the exosome, a large multisubunit complex, plays a key role. The exosome exists in archaeal cells, too. In bacteria, endoribonuclease E, a key enzyme involved in RNA decay and processing, organizes a protein complex called degradosome. RNase E or R interacts with the phosphate-dependent exoribonuclease polynucleotide phosphorylase, DEAD-box helicases, and additional factors in the RNA-degrading complex.
